AGORA2 Escherichia coli 99 0814: Pyrimidine catabolism
Organism: Escherichia coli 99 0814
16 reactions and 18 genes.

reaction | equation | compartment | EC | gene rule | PMID
ATP:2-deoxy-5-hydroxymethylcytidine-5-diphosphate phosphotransferase | 2-Deoxy-5-hydroxymethylcytidine-5-diphosphate + ATP <-> 2-Deoxy-5-hydroxymethylcytidine-5-triphosphate + ADP | cytosol | - | WP_000963837.1 | -
Cytosine Deaminase | cytosine + Water + proton -> Ammonium + uracil | cytosol | 3.5.4.1 | WP_001301830.1 or BC51_RS21215 | -
Pyrimidine-Nucleoside Phosphorylase (Uracil) | hydrogenphosphate + Uridine <-> alpha-D-Ribose 1-phosphate + uracil | cytosol | 2.4.2.2, 2.4.2.3 | WP_000045180.1 or BC51_RS02910 | -
dCTP aminohydrolase (dUMP-forming) | dCTP + 2 Water -> dUMP + Ammonium + Diphosphate | cytosol | - | WP_000553550.1 or BC51_RS10870 | -
5-Nucleotidase (dUMP) | dUMP + Water -> Deoxyuridine + hydrogenphosphate | cytosol | 3.1.3.5, 3.1.3.89 | BC51_RS20500 or BC51_RS08145 | -
Dihydropyrimidinase (5, 6-Dihydrouracil) | 5,6-dihydrouracil + Water -> N-carbamoyl-beta-alaninate + proton | cytosol | 3.5.2.2 | BC51_RS01215 | -
Dihydropyrimidinase (Dihydrothymine) | 5,6-dihydrothymine + Water -> 3-Ureidoisobutyrate + proton | cytosol | 3.5.2.2 | BC51_RS01215 | -
DUTP Diphosphatase | dUTP + Water -> dUMP + proton + Diphosphate | cytosol | 3.6.1.-, 3.6.1.23, 3.6.1.9 | (WP_000976070.1 or BC51_RS04085) or (WP_001281927.1 or BC51_RS06610 or WP_001301859.1) | -
5-Methylcytosine aminohydrolase | 5-Methylcytosine + Water + proton -> Ammonium + Thymine | cytosol | 3.5.4.1 | WP_001301830.1 or BC51_RS21215 | -
Thymidine Phosphorylase | hydrogenphosphate + Thymidine <-> 2-Deoxy-D-ribose 1-phosphate + Thymine | cytosol | 2.4.2.2, 2.4.2.4 | BC51_RS00215 or WP_000477811.1 | -
5-Nucleotidase (UMP) | Water + UMP -> hydrogenphosphate + Uridine | cytosol | 3.1.3.5 | BC51_RS20500 | -
5-Nucleotidase (dCMP) | dCMP + Water -> Deoxycytidine + hydrogenphosphate | cytosol | 3.1.3.5, 3.1.3.89 | BC51_RS20500 | -
Deoxycytidine Deaminase | Deoxycytidine + Water + proton -> Deoxyuridine + Ammonium | cytosol | 3.5.4.5 | (WP_000553550.1 or BC51_RS10870) or BC51_RS20240 | -
5-Nucleotidase (CMP) | CMP + Water -> Cytidine + hydrogenphosphate | cytosol | 3.1.3.5, 3.1.3.91 | BC51_RS20500 | -
Cytidine Deaminase | Cytidine + Water + proton -> Ammonium + Uridine | cytosol | 3.5.4.5 | (BC51_RS10870 or WP_000553550.1) or BC51_RS20240 | -
5-Nucleotidase (dTMP) | dTMP + Water -> hydrogenphosphate + Thymidine | cytosol | 3.1.3.35, 3.1.3.5, 3.1.3.89 | BC51_RS20500 | -

Genes: WP_000963837.1, WP_001301830.1, BC51_RS21215, BC51_RS10870, WP_000553550.1, BC51_RS20240, BC51_RS01215, WP_000976070.1, BC51_RS04085, WP_001281927.1, BC51_RS06610, WP_001301859.1, BC51_RS20500, BC51_RS08145, WP_000045180.1, BC51_RS02910, BC51_RS00215, WP_000477811.1